A KEGG organism pathway
Organism: Corynebacterium pseudotuberculosis 316 (Prokaryotes > Bacteria > Actinomycetota > Corynebacterium)
The steps and any description are KEGG's general ones. This genome's genes are matched to them by orthology.

Genes
- mfd (CP316_03700): transcription-repair coupling factor [K03723; EC 5.6.2.4]
- uvrA (CP316_04900): excinuclease ABC subunit UvrA [K03701]
- uvrB (CP316_04875): excinuclease ABC subunit UvrB [K03702]
- uvrC (CP316_05755): excinuclease ABC subunit UvrC [K03703]
- CP316_02855: AAA family ATPase [K03657; EC 5.6.2.4]
- CP316_02870: AAA family ATPase [K03657; EC 5.6.2.4]
- pcrA (CP316_03350): DNA helicase PcrA [K03657; EC 5.6.2.4]
- polA (CP316_04845): DNA polymerase I [K02335; EC 2.7.7.7]
- ligA (CP316_04510): NAD-dependent DNA ligase LigA [K01972; EC 6.5.1.2]
- CP316_03110: helicase [K10843; EC 5.6.2.4]

Name of this pathway: Nucleotide excision repair - Corynebacterium pseudotuberculosis 316
KEGG pathway cpg03420
Class: Genetic Information Processing > Replication and repair
